One subsystem of 1896975.0 (lanl/friendlyNets), a genome-scale metabolic model of Bacteroides sp. CAG:1060_57_27: 52 reactions and 31 genes.
The model file names no subsystems; reactions are grouped by the subsystem or pathway that their identifiers have in BiGG, VMH, KEGG or MetaCyc, so a group may be only a fragment of its pathway.

1. XTP pyrophosphohydrolase, EC 3.6.1.-, 3.6.1.19, 3.6.1.66
   XTP + H2O -> XMP + PPi + 2 H+  (cytosol)
   Genes: OKZ04203.1

2. Xanthosine-5'-phosphate:L-glutamine amido-ligase (AMP-forming), EC 6.3.5.2
   L-Glutamine + H2O + ATP + XMP -> PPi + AMP + L-Glutamate + 3 H+ + GMP  (cytosol)
   Genes: OKZ02889.1 or OKZ02889.1

3. Guanosine 5'-monophosphate phosphohydrolase, EC 3.1.3.5
   GMP + H2O -> Guanosine + Phosphate  (cytosol)
   Genes: OKZ03553.1 or OKZ03485.1 or OKZ01555.1 or OKZ03512.1

4. guanosine:phosphate alpha-D-ribosyltransferase, EC 2.4.2.1, 2.4.2.15
   Phosphate + Guanosine <-> Guanine + Ribose 1-phosphate  (cytosol)
   Genes: OKZ01390.1 or OKZ02166.1

5. GMP:diphosphate 5-phospho-alpha-D-ribosyltransferase, EC 2.4.2.22, 2.4.2.7, 2.4.2.8
   PRPP + Guanine -> PPi + H+ + GMP  (cytosol)
   Genes: OKZ01310.1

6. ATP:GMP phosphotransferase, EC 2.7.4.8
   ATP + H+ + GMP <-> ADP + GDP  (cytosol)
   Genes: OKZ02850.1

7. Deoxyguanosine:orthophosphate ribosyltransferase, EC 2.4.2.1, 2.4.2.4
   Phosphate + Deoxyguanosine <-> Guanine + deoxyribose-1-phosphate  (cytosol)
   Genes: OKZ01390.1 or OKZ02166.1

8. Deoxyadenosine:orthophosphate ribosyltransferase, EC 2.4.2.1
   Phosphate + Deoxyadenosine <-> deoxyribose-1-phosphate + Adenine  (cytosol)
   Genes: OKZ01390.1 or OKZ02166.1

9. Adenosine:phosphate alpha-D-ribosyltransferase, EC 2.4.2.1
   Phosphate + Adenosine <-> Adenine + Ribose 1-phosphate  (cytosol)
   Genes: OKZ01390.1 or OKZ02166.1

10. inosine:phosphate alpha-D-ribosyltransferase, EC 2.4.2.1, 2.4.2.15
   Inosine + Phosphate <-> Ribose 1-phosphate + HYXN  (cytosol)
   Genes: OKZ01390.1 or OKZ02166.1

11. IMP:diphosphate phospho-D-ribosyltransferase, EC 2.4.2.8
   PRPP + HYXN -> IMP + PPi + H+  (cytosol)
   Genes: OKZ01310.1

12. IMP:L-aspartate ligase (GDP-forming), EC 6.3.4.4
   GTP + L-Aspartate + IMP -> Phosphate + GDP + 2 H+ + Adenylosuccinate  (cytosol)
   Genes: OKZ04763.1

13. N6-(1,2-dicarboxyethyl)AMP AMP-lyase (fumarate-forming), EC 4.3.2.2
   Adenylosuccinate <-> Fumarate + AMP  (cytosol)
   Genes: OKZ04762.1 or OKZ04762.1

14. 1-(5'-Phosphoribosyl)-5-amino-4-(N-succinocarboxamide)-imidazole AMP-lyase, EC 4.3.2.2
   SAICAR <-> AICAR + H+ + Fumarate  (cytosol)
   Genes: OKZ04762.1

15. 10-Formyltetrahydrofolate:5'-phosphoribosyl-5-amino-4-imidazolecarboxamide formyltransferase, EC 2.1.2.3
   10-Formyltetrahydrofolate + AICAR <-> Tetrahydrofolate + FAICAR  (cytosol)
   Genes: OKZ02885.1

16. 10-Formyltetrahydrofolate:5'-phosphoribosylglycinamide formyltransferase, EC 2.1.2.2
   10-Formyltetrahydrofolate + GAR <-> H+ + Tetrahydrofolate + N-Formyl-GAR  (cytosol)
   Genes: OKZ02884.1

17. 5'-Phosphoribosylformylglycinamide:L-glutamine amido-ligase (ADP-forming), EC 6.3.5.3
   H2O + ATP + L-Glutamine + N-Formyl-GAR -> ADP + Phosphate + L-Glutamate + H+ + 5'-Phosphoribosylformylglycinamidine  (cytosol)
   Genes: OKZ02881.1 and OKZ02881.1

18. 2-(Formamido)-N1-(5-phosphoribosyl)acetamidine cyclo-ligase (ADP-forming), EC 6.3.3.1
   5'-Phosphoribosylformylglycinamidine + ATP -> AIR + ADP + Phosphate + H+  (cytosol)
   Genes: OKZ02883.1

19. IMP 1,2-hydrolase (decyclizing), EC 2.1.2.3, 3.5.4.10
   H2O + IMP <-> FAICAR  (cytosol)
   Genes: OKZ02885.1

20. Inosine 5'-monophosphate phosphohydrolase, EC 3.1.3.5, 3.1.3.99
   H2O + IMP -> Phosphate + Inosine  (cytosol)
   Genes: OKZ03553.1 or OKZ01555.1 or OKZ03512.1 or OKZ03485.1

21. IMP:NAD+ oxidoreductase, EC 1.1.1.205
   H2O + NAD + IMP <-> NADH + H+ + XMP  (cytosol)
   Genes: OKZ02888.1

22. Xanthosine 5'-phosphate phosphohydrolase, EC 3.1.3.5
   H2O + XMP -> Xanthosine + Phosphate  (cytosol)
   Genes: OKZ03485.1 or OKZ03553.1 or OKZ01555.1 or OKZ03512.1

23. Xanthosine:orthophosphate ribosyltransferase, EC 2.4.2.-, 2.4.2.1
   Phosphate + Xanthosine <-> XAN + Ribose 1-phosphate  (cytosol)
   Genes: OKZ01390.1 or OKZ02166.1

24. XMP:pyrophosphate phosphoribosyltransferase, EC 2.4.2.22, 2.4.2.8
   XAN + PRPP -> PPi + H+ + XMP  (cytosol)
   Genes: OKZ01928.1

25. Deoxyinosine:orthophosphate ribosyltransferase, EC 2.4.2.1, 2.4.2.4
   Phosphate + Deoxyinosine <-> HYXN + deoxyribose-1-phosphate  (cytosol)
   Genes: OKZ01390.1 or OKZ02166.1

26. guanosine-3',5'-bis(diphosphate) 3'-diphosphohydrolase, EC 3.1.7.2
   Guanosine 3',5'-bis(diphosphate) + H2O -> GDP + PPi  (cytosol)
   Genes: OKZ03563.1 or OKZ02858.1

27. Inosine 5'-triphosphate pyrophosphohydrolase, EC 3.6.1.-, 3.6.1.19, 3.6.1.8
   ITP + H2O -> PPi + 2 H+ + IMP  (cytosol)
   Genes: OKZ04203.1

28. ATP:AMP phosphotransferase, EC 2.7.4.3
   ATP + AMP + H+ <-> 2 ADP  (cytosol)
   Genes: OKZ01311.1

29. 2'-Deoxyguanosine 5'-triphosphate:oxydized-thioredoxin 2'-oxidoreductase, EC 1.17.4.2
   GTP + trdrd -> dGTP + H2O + trdox  (cytosol)
   Genes: OKZ01412.1

30. 2'-Deoxyguanosine 5'-triphosphate diphosphohydrolase, EC 3.6.1.-, 3.6.1.19
   H2O + dGTP -> PPi + 2 H+ + dGMP  (cytosol)
   Genes: OKZ02170.1

31. 2'-Deoxyguanosine 5'-monophosphate phosphohydrolase, EC 3.1.3.5
   dGMP + H2O -> Deoxyguanosine + Phosphate  (cytosol)
   Genes: OKZ03553.1 or OKZ03485.1 or OKZ01555.1 or OKZ03512.1

32. ATP:deoxyguanosine 5'-phosphotransferase, EC 2.7.1.113
   ATP + Deoxyguanosine -> ADP + H+ + dGMP  (cytosol)
   Genes: (OKZ04194.1 or OKZ04195.1) and (OKZ04194.1 or OKZ04195.1)

33. ATP:(d)GMP phosphotransferase, EC 2.7.4.12, 2.7.4.8
   ATP + H+ + dGMP <-> dGDP + ADP  (cytosol)
   Genes: OKZ02850.1

34. 5-phosphoribosylamine:diphosphate phospho-alpha-D-ribosyltransferase (glutamate-amidating), EC 2.4.2.14
   H2O + L-Glutamine + PRPP -> 5-Phosphoribosylamine + PPi + L-Glutamate + H+  (cytosol)
   Genes: OKZ04760.1

35. Adenosine 5'-monophosphate phosphohydrolase, EC 3.1.3.5
   H2O + AMP -> Phosphate + Adenosine  (cytosol)
   Genes: OKZ03553.1 or OKZ01555.1 or OKZ03512.1

36. ATP:adenosine 5'-phosphotransferase, EC 2.7.1.20, 2.7.1.74
   ATP + Adenosine -> ADP + AMP + H+  (cytosol)

37. 5-carboxyamino-1-(5-phospho-D-ribosyl)imidazole carboxymutase, EC 5.4.99.18
   5-phosphoribosyl-5-carboxyaminoimidazole <-> 5'-Phosphoribosyl-4-carboxy-5-aminoimidazole  (cytosol)
   Genes: OKZ02880.1

38. 1-(5-Phosphoribosyl)-5-amino-4-carboxyimidazole:L-aspartate ligase (ADP-forming), EC 6.3.2.6
   5'-Phosphoribosyl-4-carboxy-5-aminoimidazole + ATP + L-Aspartate -> SAICAR + ADP + Phosphate + H+  (cytosol)
   Genes: OKZ02882.1 or OKZ04761.1

39. ATP:GTP 3'-diphosphotransferase, EC 2.7.6.5
   ATP + GTP -> Guanosine 5'-triphosphate,3'-diphosphate + AMP + 2 H+  (cytosol)
   Genes: OKZ03563.1 or OKZ02858.1

40. 2',3'-Cyclic AMP 3'-nucleotidohydrolase, EC 3.1.4.16
   2',3'-Cyclic AMP + H2O -> 3'-AMP + H+  (cytosol)
   Genes: OKZ01555.1

41. 2',3'-Cyclic GMP 3'-nucleotidohydrolase, EC 3.1.4.16
   2',3'-Cyclic GMP + H2O -> Gp + H+  (cytosol)
   Genes: OKZ01555.1

42. GTP phosphohydrolase (vesicle-releasing), EC 3.6.1.15, 3.6.1.5, 3.6.5.1
   H2O + GTP -> Phosphate + GDP + H+  (cytosol)
   Genes: OKZ04205.1

43. GTP diphosphohydrolase (diphosphate-forming), EC 3.6.1.19, 3.6.1.8
   H2O + GTP -> PPi + 2 H+ + GMP  (cytosol)
   Genes: OKZ02170.1

44. 2'-Deoxyguanosine 5'-diphosphate:oxidized-thioredoxin 2'-oxidoreductase, EC 1.17.4.1
   GDP + trdrd -> H2O + dGDP + trdox  (cytosol)
   Genes: OKZ04222.1

45. ATP diphosphohydrolase (diphosphate-forming), EC 3.6.1.8
   H2O + ATP -> PPi + AMP + 2 H+  (cytosol)
   Genes: OKZ02170.1

46. 2'-Deoxyinosine-5'-triphosphate pyrophosphohydrolase, EC 3.6.1.-, 3.6.1.19
   dITP + H2O -> dIMP + PPi + 2 H+  (cytosol)
   Genes: OKZ04203.1

47. 2'-Deoxyadenosine 5'-triphosphate:oxydized-thioredoxin 2'-oxidoreductase, EC 1.17.4.2
   ATP + trdrd -> H2O + dATP + trdox  (cytosol)
   Genes: OKZ01412.1

48. rxn04457
   5-Hydroxy-2-oxo-4-ureido-2,5-dihydro-1H-imidazole-5-carboxylate -> (R)-Allantoin + CO2  (cytosol)

49. ATP:GDP phosphotransferase, EC 2.7.4.6
   ATP + GDP -> ADP + GTP  (cytosol)

50. ATP:deoxyadenosine 5'-phosphotransferase, EC 2.7.1.76
   ATP + Deoxyadenosine -> dAMP + ADP + H+  (cytosol)
   Genes: (OKZ04194.1 or OKZ04195.1) and (OKZ04194.1 or OKZ04195.1)

51. ATP:dAMP phosphotransferase, EC 2.7.4.11, 2.7.4.3
   ATP + H+ + dAMP <-> ADP + dADP  (cytosol)
   Genes: OKZ01311.1

52. 2'-Deoxyadenosine 5'-monophosphate phosphohydrolase, EC 3.1.3.5
   H2O + dAMP -> Phosphate + Deoxyadenosine  (cytosol)
   Genes: OKZ03553.1 or OKZ03485.1 or OKZ01555.1 or OKZ03512.1

Subsystem: Purine metabolism